One subsystem of 1507806.50 (emmamglass/Bacterial_Pathogens_GENRE_Database), a genome-scale metabolic model of Campylobacter fetus subsp. testudinum: 3 reactions and 3 genes.
The model file names no subsystems; reactions are grouped by the subsystem or pathway that their identifiers have in BiGG, VMH, KEGG or MetaCyc, so a group may be only a fragment of its pathway.
The model names genes by KEGG entries, such as camp:CFT03427_0619. These are probably homologs, not this organism's own genes.

1. UDP-N-acetylmuramate:L-alanine ligase (ADP-forming), EC 6.3.2.8
   L-Alanine + UDP-MurNAc + ATP => UDP-N-acetylmuramoyl-L-alanine + ADP + Phosphate + H+  (cytosol)
   Genes: camp:CFT03427_0619

2. UDP-N-acetylmuramoyl-L-alanine:D-glutamate ligase(ADP-forming), EC 6.3.2.9
   UDP-N-acetylmuramoyl-L-alanine + ATP + D-Glutamate => UDP-N-acetylmuramoyl-L-alanyl-D-glutamate + ADP + Phosphate + H+  (cytosol)
   Genes: camp:CFT03427_1322

3. Glutamate Racemase, EC 5.1.1.3
   L-Glutamate <=> D-Glutamate  (cytosol)
   Genes: camp:CFT03427_0593

Genes: camp:CFT03427_0619, camp:CFT03427_0593, camp:CFT03427_1322

Subsystem: D-Glutamine and D-glutamate metabolism